Glycosphingolipid biosynthesis - ganglio series in Dorea longicatena 1 (metagenomic species pangenome msp_0307)
Subsystem of Gut microbiome atlas model msp_0307, a genome-scale metabolic model of Dorea longicatena 1 (metagenomic species pangenome msp_0307). It holds 4 reactions.
The model file names no subsystems; reactions are grouped by the subsystem or pathway that their identifiers have in BiGG, VMH, KEGG or MetaCyc, so a group may be only a fragment of its pathway.

1. UDP-N-Acetyl-D-galactosamine:(N-acetylneuraminyl)-D-galactosyl--D-, EC 2.4.1.92
   UDP-N-acetyl-D-galactosamine + LacCer ⇌ UDP + GA2  (cytosol)

2. (N-Acetylneuraminyl)-galactosylglucosylceramide, EC 2.4.1.92
   UDP-N-acetyl-D-galactosamine + GD3 ⇌ UDP + GD2  (cytosol)

3. (N-Acetylneuraminyl)-galactosylglucosylceramide, EC 2.4.1.92, 2.4.1.165
   UDP-N-acetyl-D-galactosamine + GM3 ⇌ UDP + GM2  (cytosol)

4. N-Acetyl-D-galactosaminyl-(N-acetylneuraminyl)-D-galactosyl-D-, EC 3.2.1.52
   H2O + GM2 → N-Acetyl-D-chondrosamine + GM3  (cytosol)